Exchange and demand reactions in Pseudomonas aeruginosa PAO1
Subsystem of iMO1056 (opencobra/cobratoolbox), a genome-scale metabolic model of Pseudomonas aeruginosa PAO1. It holds 206 reactions.

Boundary reactions, cytosol, closed by default: meso-2,6-Diaminoheptanedioate; 3-Phospho-D-glycerate; 4-Methyl-5-(2-hydroxyethyl)-thiazole; Acetoacetyl-CoA; Acetyl-CoA; ADP; 2-Oxoglutarate; L-Alanine; AMP; L-Arginine; L-Asparagine; L-Aspartate; ATP; Biotin; Cardiolipin; CMP; CO2; Coenzyme A; CTP; L-Cysteine; dAMP; dATP; dCMP; dCTP; dGMP; dGTP; Dihydroxyacetone phosphate; dTMP; dTTP; D-Erythrose 4-phosphate; D-Fructose 6-phosphate; octadecanoate (n-C18:0); hexadecanoate (n-C16:0); Glyceraldehyde 3-phosphate; D-Glucose 6-phosphate; Glycolaldehyde; D-Glucose; L-Glutamine; L-Glutamate; Glycine; Glycerol; GMP; GTP; H2O; H+; Heme O; L-Histidine; L-Isoleucine; K+; L-Lactate; L-Leucine; L-Lysine; Malonyl-CoA; L-Methionine; Menaquinone 8; Nicotinamide adenine dinucleotide; Nicotinamide adenine dinucleotide phosphate; Nicotinamide adenine dinucleotide phosphate - reduced; Ammonium; O2; Oxaloacetate; Phosphoenolpyruvate; L-Phenylalanine; Phosphate; Diphosphate; L-Proline; Pyruvate; alpha-D-Ribose 5-phosphate; L-Serine; Siroheme; Sulfate; Thiamine diphosphate; L-Threonine; L-Tryptophan; tetradecanoate (C14:0); L-Tyrosine; UDP-N-acetyl-D-glucosamine; UDP-N-acetylmuramate; UDPglucose; UMP; Urea; UTP; L-Valine.

Boundary reactions, cytosol, leaves the system: Trehalose; Undecaprenyl diphosphate.

Boundary reactions, extracellular, leaves the system: 2-Dehydro-D-gluconate; 4-Aminobutanoate; 4-Hydroxybenzoate; 5-Methylthioadenosine; Pseudomonas aeruginosa A-band lipopolysaccharide; Aerobactin; Acetate; Acetaldehyde; Adenine; Agmatine; 2-Oxoglutarate; beta-Alanine; D-Alanine; L-Alanine; Acetylated Alginate; Allantoin; L-Arginine; L-Ascorbate; L-Asparagine; L-Aspartate; (R,R)-2,3-Butanediol; butanesulfonate; cellobiose; Choline; Citrate; L-Carnitine; Cytosine; L-Cysteine; L-Cystine; 5'-Deoxyadenosine; ethanesulfonate; Ethanol; Fe-enterobactin; Ferrichrome; N-Formyl-L-methionine; D-Fructose; Fumarate; D-Glucono-1,5-lactone; gamma-butyrobetaine; Glycolaldehyde; D-Gluconate; L-Glutamine; D-Glutamate; L-Glutamate; Glutarate; Glycine; Glycine betaine; Glycerol; sn-Glycerol 3-phosphate; Guanine; hexadecanoate (n-C16:0); hexanesulfonate; L-Histidine; Hypoxanthine; L-Isoleucine; L-Lactate; L-Leucine; L-Lysine; D-Malate; L-Malate; Malonate; D-Mannose; D-Methionine; L-Methionine; D-Mannitol; Molybdate; Methanesulfonate; cis,cis-muconate; Myristoyl-ACP (n-C14:0ACP); Myristate; Fatty acid (n-C14:0) fa2; Ni2+; Nitrite; Nitrate; octadecanoate (n-C18:0); 2-oxohexanedioic acid; L-Ornithine; Orotate; Palmitoyl-ACP (n-C16:0ACP); peptide; L-Phenylalanine; Phosphonate; 2-heptyl-3-hydroxy-4-quinolone; L-Proline; proline betaine; Putrescine; Pyruvate; D-Ribose; D-Serine; L-Serine; Spermidine; Succinate; Taurine; Thiamin; L-Threonine; Trehalose; L-Tryptophan; L-Tyrosine; Uracil; Urea; L-Valine; Xanthine; D-Xylose.

Boundary reactions, extracellular, both ways: Cadmium; CO2; Co2+; Cu2+; Fe2+; Fe3+; D-Glucose; H+; H2O; K+; Mg; Mn2+; N2; Sodium; Ammonium; O2; Phosphate; Sulfate; Zinc.